# Inositol phosphate metabolism - Alteromonas sp. D210916BOD_24
KEGG pathway altd00562
Organism: Alteromonas sp. D210916BOD_24 (Prokaryotes > Bacteria > other Gammaproteobacteria > Alteromonas)
Projected from a reference pathway through KEGG orthologs, so not all of it need apply to this organism.
Only part of this genome's gene assignments is listed here.
Class: Metabolism > Carbohydrate metabolism

[Reactions]
  1D-myo-Inositol 3-phosphate => myo-Inositol. 1D-myo-Inositol 3-phosphate + H2O <=> myo-Inositol + Orthophosphate (R01187, EC 3.1.3.25). Catalysed by myo-inositol-1(or 4)-monophosphatase: suhB (D210916_08380).
  Inositol 1-phosphate => myo-Inositol. Inositol 1-phosphate + H2O <=> myo-Inositol + Orthophosphate (R01185, EC 3.1.3.25). Catalysed by myo-inositol-1(or 4)-monophosphatase: suhB.
  Glycerone phosphate => D-Glyceraldehyde 3-phosphate. D-Glyceraldehyde 3-phosphate <=> Glycerone phosphate (R01015, EC 5.3.1.1). Catalysed by triosephosphate isomerase (TIM): tpiA (D210916_13640).
  myo-Inositol 4-phosphate => myo-Inositol. myo-Inositol 4-phosphate + H2O <=> myo-Inositol + Orthophosphate (R01186, EC 3.1.3.25). Catalysed by myo-inositol-1(or 4)-monophosphatase: suhB.
